De Novo Triacylglycerol Biosynthesis TG(i-22:0/i-17:0/a-21:0) (SMP0042262, PW043166)

Organism: Homo sapiens
Category: Metabolic

Summary:
A triglyceride (TG, triacylglycerol, TAG, or triacylglyceride) is an ester derived from glycerol and three fatty acids. Triglycerides are the main constituents of body fat in humans and other animals, as well as vegetable fat. They are also present in the blood to enable the bidirectional transference of adipose fat and blood glucose from the liver, and are a major component of human skin oils. (Wikipedia) De novo biosynthesis of triglycerides is also known as the phosphatidic acid pathway, and it is mainly associated with the liver and adipose tissue. All membrane-localized enzymes are coloured dark green in the image. First, dihydroxyacetone phosphate (or glycerone phosphate) from glycolysis is used by the cytosolic enzyme glycerol-3-phosphate dehydrogenase [NAD(+)] to synthesize sn-glycerol 3-phosphate. Second, the mitochondrial outer membrane enzyme glycerol-3-phosphate acyltransferase esterifies an acyl-group to the sn-1 position of sn-glycerol 3-phosphate to form 1-acyl-sn-glycerol 3-phosphate (lysophosphatidic acid or LPA). The next three steps are localized to the endoplasmic reticulum membrane. The enzyme 1-acyl-sn-glycerol-3-phosphate acyltransferase converts LPA into phosphatidic acid (1,2-diacyl-sn-glycerol 3-phosphate) by esterifying an acyl-group to the sn-2 position of the glycerol backbone. Next, magnesium-dependent phosphatidate phosphatase catalyzes the conversion of phosphatidic acid into diacylglycerol. Last, the enzyme diacylglycerol O-acyltransferase synthesizes triacylglycerol from diacylglycerol and a fatty acyl-CoA.

Reactions:
1. NADH + Dihydroxyacetone phosphate + Hydrogen Ion => NAD + Glycerol 3-phosphate; enzyme: Glycerol-3-phosphate dehydrogenase [NAD(+)], cytoplasmic (GPD1)
2. Isodocosanoyl-CoA + Glycerol 3-phosphate => Coenzyme A + LPA(i-22:0/0:0); enzyme: Glycerol-3-phosphate acyltransferase 1, mitochondrial (GPAM)
3. LPA(i-22:0/0:0) + Isoheptadecanoyl-CoA => Coenzyme A + PA(i-22:0/i-17:0); enzyme: 1-acyl-sn-glycerol-3-phosphate acyltransferase alpha (AGPAT1)
4. Water + PA(i-22:0/i-17:0) => DG(i-22:0/i-17:0/0:0) + Phosphate; enzyme: Phosphatidate phosphatase LPIN1 (LPIN1)
5. Anteisoheneicosanoyl-CoA + DG(i-22:0/i-17:0/0:0) => Coenzyme A + TG(i-22:0/i-17:0/a-21:0); enzyme: Diacylglycerol O-acyltransferase 1 (DGAT1)

Linked pathways:
Glycolysis via Dihydroxyacetone phosphate

Proteins:
Glycerol-3-phosphate acyltransferase 1, mitochondrial (GPAM, Q9HCL2); Glycerol-3-phosphate dehydrogenase [NAD(+)], cytoplasmic (GPD1, P21695); 1-acyl-sn-glycerol-3-phosphate acyltransferase alpha (AGPAT1, Q99943); Diacylglycerol O-acyltransferase 1 (DGAT1, O75907); Phosphatidate phosphatase LPIN1 (LPIN1, Q14693)

Metabolites:
Anteisoheneicosanoyl-CoA; Coenzyme A; DG(i-22:0/i-17:0/0:0); Dihydroxyacetone phosphate; Glycerol 3-phosphate; Hydrogen Ion; Isodocosanoyl-CoA; Isoheptadecanoyl-CoA; LPA(i-22:0/0:0); NAD; NADH; PA(i-22:0/i-17:0); Phosphate; TG(i-22:0/i-17:0/a-21:0); Water

References:
PMID 18238778, PMID 21873652, PMID 16214399, PMID 8944226, PMID 24549054, PMID 7772607, PMID 14702039, PMID 17974005